Pathway: 2-Oxocarboxylic acid metabolism - Mycolicibacterium mucogenicum
KEGG pathway mmuc01210
Organism: Mycolicibacterium mucogenicum (Prokaryotes > Bacteria > Actinomycetota > Mycolicibacterium)
Genes are placed on KEGG's reference pathway by orthology. The organism may not use every step.
Only part of this genome's gene assignments is listed here.
Class: Pathway map

2-Oxocarboxylic acids, also called 2-oxo acids and alpha-keto acids, are the most elementary set of metabolites that includes pyruvate (2-oxopropanoate), 2-oxobutanoate, oxaloacetate (2-oxosuccinate) and 2-oxoglutarate. This diagram illustrates the architecture of chain extension and modification reaction modules for 2-oxocarboxylic acids. The chain extension module RM001 is a tricarboxylic pathway where acetyl-CoA derived carbon is used to extend the chain length by one. The chain modification modules RM002 (including RM032) and RM033, together with a reductive amination step (RC00006 or RC00036), generate basic and branched-chain amino acids, respectively. The modification module RM030 is used in the biosynthesis of glucosinolates, a class of plant secondary metabolites, for conversion to oxime followed by addition of thio-glucose moiety. Furthermore, the chain extension from 2-oxoadipate to 2-oxosuberate is followed by coenzyme B biosynthesis in methonogenic archaea.

Valine/isoleucine biosynthesis, pyruvate => valine / 2-oxobutanoate => isoleucine (module M00019, complete in this genome)
1. Pyruvate => (S)-2-Acetolactate. (S)-2-Acetolactate + CO2 <=> 2 Pyruvate (R00226, EC 2.2.1.6). Catalysed by acetolactate synthase I/II/III large subunit: C1S78_010585; acetolactate synthase I/III small subunit: ilvN (C1S78_010590).
2. (S)-2-Acetolactate <=> 3-Hydroxy-3-methyl-2-oxobutanoic acid (R05071, EC 1.1.1.86). Catalysed by ketol-acid reductoisomerase: ilvC (C1S78_010595).
3. 3-Hydroxy-3-methyl-2-oxobutanoic acid => (R)-2,3-Dihydroxy-3-methylbutanoate. (R)-2,3-Dihydroxy-3-methylbutanoate + NADP+ <=> 3-Hydroxy-3-methyl-2-oxobutanoic acid + NADPH + H+ (R04440, EC 1.1.1.86). Catalysed by ketol-acid reductoisomerase: ilvC.
Alternative to steps 2-3: (S)-2-Acetolactate => (R)-2,3-Dihydroxy-3-methylbutanoate. (R)-2,3-Dihydroxy-3-methylbutanoate + NADP+ <=> (S)-2-Acetolactate + NADPH + H+ (R04439, EC 1.1.1.86). Catalysed by ketol-acid reductoisomerase: ilvC.
4. (R)-2,3-Dihydroxy-3-methylbutanoate => 3-Methyl-2-oxobutanoic acid. (R)-2,3-Dihydroxy-3-methylbutanoate <=> 3-Methyl-2-oxobutanoic acid + H2O (R04441, EC 4.2.1.9). Catalysed by dihydroxy-acid dehydratase: ilvD (C1S78_000795), ilvD (C1S78_028645).
5. 3-Methyl-2-oxobutanoic acid <=> L-Valine. L-Valine + 2-Oxoglutarate <=> 3-Methyl-2-oxobutanoic acid + L-Glutamate (R01214, EC 2.6.1.42). Catalysed by branched-chain amino acid aminotransferase: C1S78_009525.
6. New starting compound: 2-Oxobutanoate => (S)-2-Aceto-2-hydroxybutanoate. Pyruvate + 2-Oxobutanoate <=> (S)-2-Aceto-2-hydroxybutanoate + CO2 (R08648, EC 2.2.1.6). Catalysed by acetolactate synthase I/II/III large subunit: C1S78_010585; acetolactate synthase I/III small subunit: ilvN.
7. (S)-2-Aceto-2-hydroxybutanoate <=> (R)-3-Hydroxy-3-methyl-2-oxopentanoate (R05069, EC 1.1.1.86). Catalysed by ketol-acid reductoisomerase: ilvC.
8. (R)-3-Hydroxy-3-methyl-2-oxopentanoate => (R)-2,3-Dihydroxy-3-methylpentanoate. (R)-2,3-Dihydroxy-3-methylpentanoate + NADP+ <=> (R)-3-Hydroxy-3-methyl-2-oxopentanoate + NADPH + H+ (R05068, EC 1.1.1.86). Catalysed by ketol-acid reductoisomerase: ilvC.
9. (R)-2,3-Dihydroxy-3-methylpentanoate => (S)-3-Methyl-2-oxopentanoic acid. (R)-2,3-Dihydroxy-3-methylpentanoate <=> (S)-3-Methyl-2-oxopentanoic acid + H2O (R05070, EC 4.2.1.9). Catalysed by dihydroxy-acid dehydratase: ilvD.
10. (S)-3-Methyl-2-oxopentanoic acid <=> L-Isoleucine. L-Isoleucine + 2-Oxoglutarate <=> (S)-3-Methyl-2-oxopentanoic acid + L-Glutamate (R02199, EC 2.6.1.42). Catalysed by branched-chain amino acid aminotransferase: C1S78_009525.

Ornithine biosynthesis, glutamate => ornithine (module M00028, complete in this genome)
1. L-Glutamate => N-Acetyl-L-glutamate. Acetyl-CoA + L-Glutamate <=> CoA + N-Acetyl-L-glutamate (R00259, EC 2.3.1.1). Catalysed by amino-acid N-acetyltransferase: C1S78_011965; glutamate N-acetyltransferase / amino-acid N-acetyltransferase: argJ (C1S78_016555); N-acetylglutamate synthase: C1S78_024500.
2. N-Acetyl-L-glutamate => N-Acetyl-L-glutamate 5-phosphate. ATP + N-Acetyl-L-glutamate <=> ADP + N-Acetyl-L-glutamate 5-phosphate (R02649, EC 2.7.2.8). Catalysed by acetylglutamate kinase: argB (C1S78_016550).
3. N-Acetyl-L-glutamate 5-phosphate => N-Acetyl-L-glutamate 5-semialdehyde. N-Acetyl-L-glutamate 5-semialdehyde + Orthophosphate + NADP+ <=> N-Acetyl-L-glutamate 5-phosphate + NADPH + H+ (R03443, EC 1.2.1.38). Catalysed by N-acetyl-gamma-glutamyl-phosphate reductase: C1S78_016560.
4. N-Acetyl-L-glutamate 5-semialdehyde => N-Acetylornithine. N-Acetylornithine + 2-Oxoglutarate <=> N-Acetyl-L-glutamate 5-semialdehyde + L-Glutamate (R02283, EC 2.6.1.11). Catalysed by acetylornithine/N-succinyldiaminopimelate aminotransferase: C1S78_016545.
5. N-Acetylornithine => L-Ornithine. N-Acetylornithine + L-Glutamate <=> L-Ornithine + N-Acetyl-L-glutamate (R02282, EC 2.3.1.35). Catalysed by glutamate N-acetyltransferase / amino-acid N-acetyltransferase: argJ.

Citrate cycle, first carbon oxidation, oxaloacetate => 2-oxoglutarate (module M00010, complete in this genome)
1. Oxaloacetate + Acetyl-CoA => Citrate. Citrate + CoA <=> Acetyl-CoA + H2O + Oxaloacetate (R00351, EC 2.3.3.1). Catalysed by citrate synthase: C1S78_003565, C1S78_003585, C1S78_025880.
2. Citrate => Isocitrate. Citrate <=> cis-Aconitate + H2O (R01325, EC 4.2.1.3). Catalysed by aconitate hydratase: acnA (C1S78_013615). Then: Isocitrate <=> cis-Aconitate + H2O (R01900, EC 4.2.1.3). Catalysed by aconitate hydratase: acnA. Alternatively: Citrate <=> Isocitrate (R01324, EC 4.2.1.3). Catalysed by aconitate hydratase: acnA.
3. Isocitrate => 2-Oxoglutarate. Reaction R01899 then R00268 or R00267 or R00709.

Leucine biosynthesis, 2-oxoisovalerate => 2-oxoisocaproate (module M00432, complete in this genome)
1. 3-Methyl-2-oxobutanoic acid + Acetyl-CoA => alpha-Isopropylmalate. Reaction R01213.
2. alpha-Isopropylmalate => (2R,3S)-3-Isopropylmalate. alpha-Isopropylmalate <=> 2-Isopropylmaleate + H2O (R03968, EC 4.2.1.33). Catalysed by 3-isopropylmalate/(R)-2-methylmalate dehydratase large subunit: C1S78_008175, leuC (C1S78_010725). Then: (2R,3S)-3-Isopropylmalate <=> 2-Isopropylmaleate + H2O (R04001, EC 4.2.1.33). Catalysed by 3-isopropylmalate/(R)-2-methylmalate dehydratase large subunit: C1S78_008175, leuC.
3. (2R,3S)-3-Isopropylmalate => 4-Methyl-2-oxopentanoate. Reaction R04426 then R01652.

Further reactions
(R)-2-Methylmalate => 2-Methylmaleate. (R)-2-Methylmalate <=> 2-Methylmaleate + H2O (R03896, EC 4.2.1.35). Catalysed by 3-isopropylmalate/(R)-2-methylmalate dehydratase large subunit: C1S78_008175, leuC.
2-Methylmaleate => D-erythro-3-Methylmalate. 2-Methylmaleate + H2O <=> D-erythro-3-Methylmalate (R03898, EC 4.2.1.35). Catalysed by 3-isopropylmalate/(R)-2-methylmalate dehydratase large subunit: C1S78_008175, leuC.
4-Phospho-L-aspartate => L-Aspartate 4-semialdehyde. L-Aspartate 4-semialdehyde + Orthophosphate + NADP+ <=> 4-Phospho-L-aspartate + NADPH + H+ (R02291, EC 1.2.1.11). Catalysed by aspartate-semialdehyde dehydrogenase: C1S78_026830.
2-Oxoglutarate <=> L-Glutamate. L-Alanine + 2-Oxoglutarate <=> Pyruvate + L-Glutamate (R00258, EC 2.6.1.2). Catalysed by alanine-synthesizing transaminase: C1S78_001930.
2-Oxoglutarate => Succinyl-CoA. 2 Reduced ferredoxin + Succinyl-CoA + CO2 + 2 H+ <=> 2 Oxidized ferredoxin + 2-Oxoglutarate + CoA (R01197, EC 1.2.7.11, 1.2.7.3). Catalysed by 2-oxoglutarate/2-oxoacid ferredoxin oxidoreductase subunit alpha: C1S78_008040; 2-oxoglutarate/2-oxoacid ferredoxin oxidoreductase subunit beta: C1S78_008045.
2-Oxoglutarate => Succinyl-CoA. 2-Oxoglutarate + CoA + NAD+ <=> Succinyl-CoA + CO2 + NADH + H+ (R08549, EC 1.2.1.105). Catalysed by dihydrolipoyl dehydrogenase: lpdA (C1S78_014130), lpdA (C1S78_024170); multifunctional 2-oxoglutarate metabolism enzyme: C1S78_006280.
2-Oxoadipate => Glutaryl-CoA. 2-Oxoadipate + CoA + NAD+ <=> Glutaryl-CoA + CO2 + NADH + H+ (R01933, EC 1.2.1.-). Catalysed by dihydrolipoyl dehydrogenase: lpdA.
Pyruvate => Acetyl-CoA. Pyruvate + CoA + NAD+ <=> Acetyl-CoA + CO2 + NADH + H+ (R00209, EC 1.2.1.104). Catalysed by pyruvate dehydrogenase E1 component: C1S78_006360; dihydrolipoyl dehydrogenase: lpdA; pyruvate dehydrogenase E2 component (dihydrolipoyllysine-residue acetyltransferase): sucB (C1S78_009495).
Pyruvate => Acetyl-CoA. 2 Reduced ferredoxin + Acetyl-CoA + CO2 + 2 H+ <=> 2 Oxidized ferredoxin + Pyruvate + CoA (R01196, EC 1.2.7.11). Catalysed by 2-oxoglutarate/2-oxoacid ferredoxin oxidoreductase subunit alpha: C1S78_008040; 2-oxoglutarate/2-oxoacid ferredoxin oxidoreductase subunit beta: C1S78_008045.
3-Methyl-2-oxobutanoic acid => 2-Methylpropanoyl-CoA. 3-Methyl-2-oxobutanoic acid + CoA + NAD+ <=> 2-Methylpropanoyl-CoA + CO2 + NADH + H+ (R01210, EC 1.2.1.25). Catalysed by 2-oxoisovalerate dehydrogenase E1 component subunit alpha: pdhA (C1S78_007730); dihydrolipoyl dehydrogenase: lpdA.
2-Oxobutanoate <=> (S)-2-Aminobutanoate. (S)-2-Aminobutanoate + 2-Oxoglutarate <=> 2-Oxobutanoate + L-Glutamate (R10991, EC 2.6.1.42). Catalysed by branched-chain amino acid aminotransferase: C1S78_009525.
(S)-3-Methyl-2-oxopentanoic acid => (S)-2-Methylbutanoyl-CoA. (S)-3-Methyl-2-oxopentanoic acid + CoA + NAD+ <=> (S)-2-Methylbutanoyl-CoA + CO2 + NADH + H+ (R03171, EC 1.2.1.25). Catalysed by 2-oxoisovalerate dehydrogenase E1 component subunit alpha: pdhA; dihydrolipoyl dehydrogenase: lpdA.
alpha-Isopropylmalate => (2R,3S)-3-Isopropylmalate. (2R,3S)-3-Isopropylmalate <=> alpha-Isopropylmalate (R10170, EC 4.2.1.33). Catalysed by 3-isopropylmalate/(R)-2-methylmalate dehydratase large subunit: C1S78_008175, leuC.
4-Methyl-2-oxopentanoate <=> L-Leucine. L-Leucine + 2-Oxoglutarate <=> 4-Methyl-2-oxopentanoate + L-Glutamate (R01090, EC 2.6.1.42). Catalysed by branched-chain amino acid aminotransferase: C1S78_009525.
4-Methyl-2-oxopentanoate => 3-Methylbutanoyl-CoA. 4-Methyl-2-oxopentanoate + CoA + NAD+ <=> 3-Methylbutanoyl-CoA + CO2 + NADH + H+ (R01651, EC 1.2.1.25). Catalysed by 2-oxoisovalerate dehydrogenase E1 component subunit alpha: pdhA; dihydrolipoyl dehydrogenase: lpdA.
2-(2'-Methylthio)ethylmalic acid <=> 3-(2'-Methylthio)ethylmalic acid (R08620, EC 4.2.1.170). Catalysed by 3-isopropylmalate/(R)-2-methylmalate dehydratase large subunit: C1S78_008175, leuC.
Links 2-Oxo-5-methylthiopentanoic acid and Homomethionine. 2-Oxo-5-methylthiopentanoic acid + L-Amino acid <=> Homomethionine + 2-Oxo acid (R08622, EC 2.6.1.-). Catalysed by branched-chain amino acid aminotransferase: C1S78_009525.
2-(3'-Methylthio)propylmalic acid <=> 3-(3'-Methylthio)propylmalic acid (R08624, EC 4.2.1.170). Catalysed by 3-isopropylmalate/(R)-2-methylmalate dehydratase large subunit: C1S78_008175, leuC.
Links 2-Oxo-6-methylthiohexanoic acid and Dihomomethionine. 2-Oxo-6-methylthiohexanoic acid + L-Amino acid <=> Dihomomethionine + 2-Oxo acid (R08626, EC 2.6.1.-). Catalysed by branched-chain amino acid aminotransferase: C1S78_009525.
2-(4'-Methylthio)butylmalic acid <=> 3-(4'-Methylthio)butylmalic acid (R08628, EC 4.2.1.170). Catalysed by 3-isopropylmalate/(R)-2-methylmalate dehydratase large subunit: C1S78_008175, leuC.
2-(5'-Methylthio)pentylmalic acid <=> 3-(5'-Methylthio)pentylmalic acid (R08634, EC 4.2.1.170). Catalysed by 3-isopropylmalate/(R)-2-methylmalate dehydratase large subunit: C1S78_008175, leuC.
2-(6'-Methylthio)hexylmalic acid <=> 3-(6'-Methylthio)hexylmalic acid (R08641, EC 4.2.1.170). Catalysed by 3-isopropylmalate/(R)-2-methylmalate dehydratase large subunit: C1S78_008175, leuC.
2-(7'-Methylthio)heptylmalic acid <=> 3-(7'-Methylthio)heptylmalic acid (R08645, EC 4.2.1.170). Catalysed by 3-isopropylmalate/(R)-2-methylmalate dehydratase large subunit: C1S78_008175, leuC.

Modules complete in this genome
Valine/isoleucine biosynthesis, pyruvate => valine / 2-oxobutanoate => isoleucine (M00019)
Ornithine biosynthesis, glutamate => ornithine (M00028)
Citrate cycle, first carbon oxidation, oxaloacetate => 2-oxoglutarate (M00010)
Citrate cycle, second carbon oxidation, 2-oxoglutarate => oxaloacetate (M00011)
Leucine biosynthesis, 2-oxoisovalerate => 2-oxoisocaproate (M00432)
Pyruvate oxidation, pyruvate => acetyl-CoA (M00307)
